# Biosynthesis of cofactors - Cronobacter muytjensii (part 1 of 2)
KEGG pathway cmw01240
Organism: Cronobacter muytjensii (Prokaryotes > Bacteria > Enterobacteria > Cronobacter)
Projected from a reference pathway through KEGG orthologs, so not all of it need apply to this organism.
Class: Pathway map

## Heme biosynthesis, plants and bacteria, glutamate => heme (module M00121, complete in this genome)
1. L-Glutamate => L-Glutamyl-tRNA(Glu). tRNA(Glu) + L-Glutamate + ATP <=> L-Glutamyl-tRNA(Glu) + Diphosphate + AMP (R05578, EC 6.1.1.17). Catalysed by glutamyl-tRNA synthetase: gltX (AFK63_04125).
2. L-Glutamyl-tRNA(Glu) => (S)-4-Amino-5-oxopentanoate. L-Glutamyl-tRNA(Glu) + NADPH + H+ <=> (S)-4-Amino-5-oxopentanoate + tRNA(Glu) + NADP+ (R04109, EC 1.2.1.70). Catalysed by glutamyl-tRNA reductase: hemA (AFK63_07220).
3. (S)-4-Amino-5-oxopentanoate => 5-Aminolevulinate. 5-Aminolevulinate <=> (S)-4-Amino-5-oxopentanoate (R02272, EC 5.4.3.8). Catalysed by glutamate-1-semialdehyde 2,1-aminomutase: AFK63_14680.
4. 5-Aminolevulinate => Porphobilinogen. 2 5-Aminolevulinate <=> Porphobilinogen + 2 H2O (R00036, EC 4.2.1.24). Catalysed by porphobilinogen synthase: AFK63_13910.
5. Porphobilinogen => Hydroxymethylbilane. 4 Porphobilinogen + H2O <=> Hydroxymethylbilane + 4 Ammonia (R00084, EC 2.5.1.61). Catalysed by hydroxymethylbilane synthase: hemC (AFK63_17275).
6. Hydroxymethylbilane => Uroporphyrinogen III. Hydroxymethylbilane <=> Uroporphyrinogen III + H2O (R03165, EC 4.2.1.75). Catalysed by uroporphyrinogen-III synthase: hemD (AFK63_17280).
7. Uroporphyrinogen III => Coproporphyrinogen III. Uroporphyrinogen III <=> Coproporphyrinogen III + 4 CO2 (R03197, EC 4.1.1.37). Catalysed by uroporphyrinogen decarboxylase: hemE (AFK63_16890).
8. Coproporphyrinogen III => Protoporphyrinogen IX. Coproporphyrinogen III + Oxygen <=> Protoporphyrinogen IX + 2 CO2 + 2 H2O (R03220, EC 1.3.3.3). Catalysed by coproporphyrinogen III oxidase: AFK63_03995. Alternatively: Coproporphyrinogen III + 2 S-Adenosyl-L-methionine <=> Protoporphyrinogen IX + 2 CO2 + 2 L-Methionine + 2 5'-Deoxyadenosine (R06895, EC 1.3.98.3). Catalysed by oxygen-independent coproporphyrinogen III oxidase: AFK63_18695.
9. Protoporphyrinogen IX => Protoporphyrin. Protoporphyrinogen IX + 3 Quinone <=> Protoporphyrin + 3 Hydroquinone (R09489, EC 1.3.5.3). Catalysed by menaquinone-dependent protoporphyrinogen oxidase: hemG (AFK63_17055).
10. Protoporphyrin => Heme. Protoporphyrin + Fe2+ <=> Heme + 2 H+ (R00310, EC 4.98.1.1). Catalysed by protoporphyrin/coproporphyrin ferrochelatase: AFK63_13285.

## Pimeloyl-ACP biosynthesis, BioC-BioH pathway, malonyl-ACP => pimeloyl-ACP (module M00572, complete in this genome)
1. Malonyl-[acyl-carrier protein] => Malonyl-[acp] methyl ester. S-Adenosyl-L-methionine + Malonyl-[acyl-carrier protein] <=> S-Adenosyl-L-homocysteine + Malonyl-[acp] methyl ester (R09543, EC 2.1.1.197). Catalysed by malonyl-CoA O-methyltransferase: AFK63_12325.
2. Malonyl-[acp] methyl ester => 3-Ketoglutaryl-[acp] methyl ester. Malonyl-[acp] methyl ester + Malonyl-[acyl-carrier protein] <=> 3-Ketoglutaryl-[acp] methyl ester + CO2 + Acyl-carrier protein (R10115, EC 2.3.1.179, 2.3.1.41). Catalysed by 3-oxoacyl-[acyl-carrier-protein] synthase I: AFK63_04425; 3-oxoacyl-[acyl-carrier-protein] synthase II: AFK63_10910.
3. 3-Ketoglutaryl-[acp] methyl ester => 3-Hydroxyglutaryl-[acp] methyl ester. 3-Ketoglutaryl-[acp] methyl ester + NADPH + H+ <=> 3-Hydroxyglutaryl-[acp] methyl ester + NADP+ (R10116, EC 1.1.1.100). Catalysed by 3-oxoacyl-[acyl-carrier protein] reductase: AFK63_05950, AFK63_05955, fabG (AFK63_10920).
4. 3-Hydroxyglutaryl-[acp] methyl ester => Enoylglutaryl-[acp] methyl ester. 3-Hydroxyglutaryl-[acp] methyl ester <=> Enoylglutaryl-[acp] methyl ester + H2O (R10117, EC 4.2.1.59). Catalysed by 3-hydroxyacyl-[acyl-carrier-protein] dehydratase: AFK63_14565.
5. Enoylglutaryl-[acp] methyl ester => Glutaryl-[acp] methyl ester. Enoylglutaryl-[acp] methyl ester + NADPH + H+ <=> Glutaryl-[acp] methyl ester + NADP+ (R10118, EC 1.3.1.10). Catalysed by enoyl-[acyl-carrier protein] reductase I: AFK63_07685.
6. Glutaryl-[acp] methyl ester => 3-Ketopimeloyl-[acp] methyl ester. Glutaryl-[acp] methyl ester + Malonyl-[acyl-carrier protein] <=> 3-Ketopimeloyl-[acp] methyl ester + CO2 + Acyl-carrier protein (R10119, EC 2.3.1.179, 2.3.1.41). Catalysed by 3-oxoacyl-[acyl-carrier-protein] synthase I: AFK63_04425; 3-oxoacyl-[acyl-carrier-protein] synthase II: AFK63_10910.
7. 3-Ketopimeloyl-[acp] methyl ester => 3-Hydroxypimeloyl-[acp] methyl ester. 3-Ketopimeloyl-[acp] methyl ester + NADPH + H+ <=> 3-Hydroxypimeloyl-[acp] methyl ester + NADP+ (R10120, EC 1.1.1.100). Catalysed by 3-oxoacyl-[acyl-carrier protein] reductase: AFK63_05950, AFK63_05955, fabG.
8. 3-Hydroxypimeloyl-[acp] methyl ester => Enoylpimeloyl-[acp] methyl ester. 3-Hydroxypimeloyl-[acp] methyl ester <=> Enoylpimeloyl-[acp] methyl ester + H2O (R10121, EC 4.2.1.59). Catalysed by 3-hydroxyacyl-[acyl-carrier-protein] dehydratase: AFK63_14565.
9. Enoylpimeloyl-[acp] methyl ester => Pimeloyl-[acyl-carrier protein] methyl ester. Enoylpimeloyl-[acp] methyl ester + NADPH + H+ <=> Pimeloyl-[acyl-carrier protein] methyl ester + NADP+ (R10122, EC 1.3.1.10). Catalysed by enoyl-[acyl-carrier protein] reductase I: AFK63_07685.
10. Pimeloyl-[acyl-carrier protein] methyl ester => Pimeloyl-[acyl-carrier protein]. Pimeloyl-[acyl-carrier protein] methyl ester + H2O <=> Pimeloyl-[acyl-carrier protein] + Methanol (R09725, EC 3.1.1.85). Catalysed by pimeloyl-[acyl-carrier protein] methyl ester esterase: AFK63_00025.

## Riboflavin biosynthesis, plants and bacteria, GTP => riboflavin/FMN/FAD (module M00125, complete in this genome)
1. GTP => 2,5-Diamino-6-(5-phospho-D-ribosylamino)pyrimidin-4(3H)-one. GTP + 4 H2O <=> Formate + 2,5-Diamino-6-(5-phospho-D-ribosylamino)pyrimidin-4(3H)-one + 2 Orthophosphate (R00425, EC 3.5.4.25). Catalysed by GTP cyclohydrolase II: ribA (AFK63_07605).
2. 2,5-Diamino-6-(5-phospho-D-ribosylamino)pyrimidin-4(3H)-one => 5-Amino-6-(5'-phosphoribosylamino)uracil. 2,5-Diamino-6-(5-phospho-D-ribosylamino)pyrimidin-4(3H)-one + H2O <=> 5-Amino-6-(5'-phosphoribosylamino)uracil + Ammonia (R03459, EC 3.5.4.26). Catalysed by diaminohydroxyphosphoribosylaminopyrimidine deaminase / 5-amino-6-(5-phosphoribosylamino)uracil reductase: ribD (AFK63_13690).
3. 5-Amino-6-(5'-phosphoribosylamino)uracil => 5-Amino-6-(5'-phospho-D-ribitylamino)uracil. 5-Amino-6-(5'-phospho-D-ribitylamino)uracil + NADP+ <=> 5-Amino-6-(5'-phosphoribosylamino)uracil + NADPH + H+ (R03458, EC 1.1.1.193). Catalysed by diaminohydroxyphosphoribosylaminopyrimidine deaminase / 5-amino-6-(5-phosphoribosylamino)uracil reductase: ribD.
4. 5-Amino-6-(5'-phospho-D-ribitylamino)uracil => 5-Amino-6-(1-D-ribitylamino)uracil. 5-Amino-6-(5'-phospho-D-ribitylamino)uracil + H2O <=> 5-Amino-6-(1-D-ribitylamino)uracil + Orthophosphate (R07280, EC 3.1.3.104). Catalysed by FMN hydrolase / 5-amino-6-(5-phospho-D-ribitylamino)uracil phosphatase: AFK63_11950; FMN hydrolase / 5-amino-6-(5-phospho-D-ribitylamino)uracil phosphatase: AFK63_17240.
5. New starting compound: D-Ribulose 5-phosphate => L-3,4-Dihydroxybutan-2-one 4-phosphate. D-Ribulose 5-phosphate <=> L-3,4-Dihydroxybutan-2-one 4-phosphate + Formate (R07281, EC 4.1.99.12). Catalysed by 3,4-dihydroxy 2-butanone 4-phosphate synthase: ribB (AFK63_01985).
6. 5-Amino-6-(1-D-ribitylamino)uracil + L-3,4-Dihydroxybutan-2-one 4-phosphate => 6,7-Dimethyl-8-(D-ribityl)lumazine. 5-Amino-6-(1-D-ribitylamino)uracil + L-3,4-Dihydroxybutan-2-one 4-phosphate <=> 6,7-Dimethyl-8-(D-ribityl)lumazine + 2 H2O + Orthophosphate (R04457, EC 2.5.1.78). Catalysed by 6,7-dimethyl-8-ribityllumazine synthase: ribH (AFK63_13685).
7. 6,7-Dimethyl-8-(D-ribityl)lumazine => Riboflavin. 2 6,7-Dimethyl-8-(D-ribityl)lumazine <=> Riboflavin + 5-Amino-6-(1-D-ribitylamino)uracil (R00066, EC 2.5.1.9). Catalysed by riboflavin synthase: AFK63_09630.
8. Riboflavin => FMN. ATP + Riboflavin <=> ADP + FMN (R00549, EC 2.7.1.26). Catalysed by riboflavin kinase / FMN adenylyltransferase: AFK63_15260.
9. FMN => FAD. ATP + FMN <=> Diphosphate + FAD (R00161, EC 2.7.7.2). Catalysed by riboflavin kinase / FMN adenylyltransferase: AFK63_15260.

## Menaquinone biosynthesis, chorismate (+ polyprenyl-PP) => menaquinol (module M00116, complete in this genome)
1. Chorismate <=> Isochorismate (R01717, EC 5.4.4.2). Catalysed by menaquinone-specific isochorismate synthase: AFK63_04690.
2. Isochorismate => 2-Succinyl-5-enolpyruvyl-6-hydroxy-3-cyclohexene-1-carboxylate. Isochorismate + 2-Oxoglutarate <=> 2-Succinyl-5-enolpyruvyl-6-hydroxy-3-cyclohexene-1-carboxylate + CO2 (R08165, EC 2.2.1.9). Catalysed by 2-succinyl-5-enolpyruvyl-6-hydroxy-3-cyclohexene-1-carboxylate synthase: AFK63_04695.
3. 2-Succinyl-5-enolpyruvyl-6-hydroxy-3-cyclohexene-1-carboxylate => (1R,6R)-6-Hydroxy-2-succinylcyclohexa-2,4-diene-1-carboxylate. 2-Succinyl-5-enolpyruvyl-6-hydroxy-3-cyclohexene-1-carboxylate <=> (1R,6R)-6-Hydroxy-2-succinylcyclohexa-2,4-diene-1-carboxylate + Pyruvate (R08166, EC 4.2.99.20). Catalysed by 2-succinyl-6-hydroxy-2,4-cyclohexadiene-1-carboxylate synthase: AFK63_04700.
4. (1R,6R)-6-Hydroxy-2-succinylcyclohexa-2,4-diene-1-carboxylate => 2-Succinylbenzoate. 2-Succinylbenzoate + H2O <=> (1R,6R)-6-Hydroxy-2-succinylcyclohexa-2,4-diene-1-carboxylate (R04031, EC 4.2.1.113). Catalysed by o-succinylbenzoate synthase: AFK63_04710.
5. 2-Succinylbenzoate => 2-Succinylbenzoyl-CoA. ATP + 2-Succinylbenzoate + CoA <=> AMP + Diphosphate + 2-Succinylbenzoyl-CoA (R04030, EC 6.2.1.26). Catalysed by o-succinylbenzoate---CoA ligase: AFK63_04715.
6. 2-Succinylbenzoyl-CoA => 1,4-Dihydroxy-2-naphthoyl-CoA. 2-Succinylbenzoyl-CoA <=> 1,4-Dihydroxy-2-naphthoyl-CoA + H2O (R07263, EC 4.1.3.36). Catalysed by naphthoate synthase: AFK63_04705.
7. 1,4-Dihydroxy-2-naphthoyl-CoA => 1,4-Dihydroxy-2-naphthoate. 1,4-Dihydroxy-2-naphthoyl-CoA + H2O <=> 1,4-Dihydroxy-2-naphthoate + CoA (R07262, EC 3.1.2.28). Catalysed by 1,4-dihydroxy-2-naphthoyl-CoA hydrolase: AFK63_09945.
8. 1,4-Dihydroxy-2-naphthoate + all-trans-Polyprenyl diphosphate => Demethylmenaquinol. all-trans-Polyprenyl diphosphate + 1,4-Dihydroxy-2-naphthoate <=> Demethylmenaquinol + Diphosphate + CO2 (R10757, EC 2.5.1.74). Catalysed by 1,4-dihydroxy-2-naphthoate polyprenyltransferase: AFK63_17640.
9. Demethylmenaquinol => Menaquinol. Demethylmenaquinol + S-Adenosyl-L-methionine <=> Menaquinol + S-Adenosyl-L-homocysteine (R09736, EC 2.1.1.163). Catalysed by demethylmenaquinone methyltransferase / 2-methoxy-6-polyprenyl-1,4-benzoquinol methylase: ubiE (AFK63_17140).

## Ubiquinone biosynthesis, prokaryotes, chorismate (+ polyprenyl-PP) => ubiquinol (module M00117, complete in this genome)
1. Chorismate <=> 4-Hydroxybenzoate. 4-Hydroxybenzoate + Pyruvate <=> Chorismate (R01302, EC 4.1.3.40). Catalysed by chorismate lyase: ubiC (AFK63_00765).
2. 4-Hydroxybenzoate + all-trans-Polyprenyl diphosphate => 4-Hydroxy-3-polyprenylbenzoate. all-trans-Polyprenyl diphosphate + 4-Hydroxybenzoate <=> 4-Hydroxy-3-polyprenylbenzoate + Diphosphate (R05000, EC 2.5.1.39). Catalysed by 4-hydroxybenzoate polyprenyltransferase: ubiA (AFK63_00770).
3. 4-Hydroxy-3-polyprenylbenzoate => 2-Polyprenylphenol. 2-Polyprenylphenol + CO2 <=> 4-Hydroxy-3-polyprenylbenzoate (R04985, EC 4.1.1.98). Catalysed by 4-hydroxy-3-polyprenylbenzoate decarboxylase: AFK63_17095; flavin prenyltransferase: AFK63_02875, AFK63_04485.
4. 2-Polyprenylphenol => 2-Polyprenyl-6-hydroxyphenol. 2-Polyprenylphenol + NADPH + H+ + Oxygen <=> 2-Polyprenyl-6-hydroxyphenol + NADP+ + H2O (R08768, EC 1.14.13.240). Catalysed by 2-polyprenylphenol 6-hydroxylase: AFK63_02295.
5. 2-Polyprenyl-6-hydroxyphenol => 2-Polyprenyl-6-methoxyphenol. 2-Polyprenyl-6-hydroxyphenol + S-Adenosyl-L-methionine <=> 2-Polyprenyl-6-methoxyphenol + S-Adenosyl-L-homocysteine (R08769, EC 2.1.1.222). Catalysed by 2-polyprenyl-6-hydroxyphenyl methylase / 3-demethylubiquinone-9 3-methyltransferase: AFK63_04785.
6. 2-Polyprenyl-6-methoxyphenol => 2-Methoxy-6-all-trans-polyprenyl-1,4-benzoquinol. 2-Polyprenyl-6-methoxyphenol + Oxygen <=> 2-Methoxy-6-all-trans-polyprenyl-1,4-benzoquinol + H2O (R12658, EC 1.14.13.-). Catalysed by 2-octaprenyl-6-methoxyphenol hydroxylase: AFK63_02290.
7. 2-Methoxy-6-all-trans-polyprenyl-1,4-benzoquinol => 5-Methoxy-2-methyl-3-(all-trans-polyprenyl)benzene-1,4-diol. S-Adenosyl-L-methionine + 2-Methoxy-6-all-trans-polyprenyl-1,4-benzoquinol <=> S-Adenosyl-L-homocysteine + 5-Methoxy-2-methyl-3-(all-trans-polyprenyl)benzene-1,4-diol (R09737, EC 2.1.1.201). Catalysed by demethylmenaquinone methyltransferase / 2-methoxy-6-polyprenyl-1,4-benzoquinol methylase: ubiE.
8. 5-Methoxy-2-methyl-3-(all-trans-polyprenyl)benzene-1,4-diol => 3-Demethylubiquinol. 5-Methoxy-2-methyl-3-(all-trans-polyprenyl)benzene-1,4-diol + Reduced acceptor + Oxygen <=> 3-Demethylubiquinol + Acceptor + H2O (R12067, EC 1.14.99.60). Catalysed by 3-demethoxyubiquinol 3-hydroxylase: ubiF (AFK63_12785).
9. 3-Demethylubiquinol => Ubiquinol. S-Adenosyl-L-methionine + 3-Demethylubiquinol <=> S-Adenosyl-L-homocysteine + Ubiquinol (R12657, EC 2.1.1.64). Catalysed by 2-polyprenyl-6-hydroxyphenyl methylase / 3-demethylubiquinone-9 3-methyltransferase: AFK63_04785.

## Thiamine biosynthesis, prokaryotes, AIR (+ DXP/tyrosine) => TMP/TPP (module M00127, complete in this genome)
1. Sulfur-carrier protein => Adenylyl-[sulfur-carrier protein]. Sulfur-carrier protein + ATP <=> Adenylyl-[sulfur-carrier protein] + Diphosphate (R07459, EC 2.7.7.73). Catalysed by sulfur carrier protein ThiS adenylyltransferase: AFK63_16915.
2. Adenylyl-[sulfur-carrier protein] => Thiocarboxy-[sulfur-carrier protein]. [Enzyme]-S-sulfanylcysteine + Adenylyl-[sulfur-carrier protein] + Reduced acceptor <=> AMP + Thiocarboxy-[sulfur-carrier protein] + [Enzyme]-cysteine + Acceptor (R07461, EC 2.8.1.4). Catalysed by tRNA uracil 4-sulfurtransferase: AFK63_13645.
3. New starting compound: L-Tyrosine => Iminoglycine. L-Tyrosine + S-Adenosyl-L-methionine + Reduced acceptor <=> Iminoglycine + 4-Cresol + 5'-Deoxyadenosine + L-Methionine + Acceptor (R10246, EC 4.1.99.19). Catalysed by 2-iminoacetate synthase: thiH (AFK63_16930).
4. 1-Deoxy-D-xylulose 5-phosphate + Iminoglycine + Thiocarboxy-[sulfur-carrier protein] => 2-[(2R,5Z)-2-Carboxy-4-methylthiazol-5(2H)-ylidene]ethyl phosphate. 1-Deoxy-D-xylulose 5-phosphate + Iminoglycine + Thiocarboxy-[sulfur-carrier protein] <=> 2-[(2R,5Z)-2-Carboxy-4-methylthiazol-5(2H)-ylidene]ethyl phosphate + Sulfur-carrier protein + 2 H2O (R10247, EC 2.8.1.10). Catalysed by thiazole synthase: AFK63_16925.
5. 2-[(2R,5Z)-2-Carboxy-4-methylthiazol-5(2H)-ylidene]ethyl phosphate => 2-(2-Carboxy-4-methylthiazol-5-yl)ethyl phosphate. Reaction R09977. No gene is listed for this step.
6. New starting compound: Aminoimidazole ribotide => 4-Amino-2-methyl-5-(phosphooxymethyl)pyrimidine. Aminoimidazole ribotide + S-Adenosyl-L-methionine <=> 4-Amino-2-methyl-5-(phosphooxymethyl)pyrimidine + 5'-Deoxyadenosine + L-Methionine + Formate + CO (R03472, EC 4.1.99.17). Catalysed by phosphomethylpyrimidine synthase: AFK63_16905.
7. 4-Amino-2-methyl-5-(phosphooxymethyl)pyrimidine => 4-Amino-5-hydroxymethyl-2-methylpyrimidine diphosphate. ATP + 4-Amino-2-methyl-5-(phosphooxymethyl)pyrimidine <=> ADP + 4-Amino-5-hydroxymethyl-2-methylpyrimidine diphosphate (R04509, EC 2.7.4.7). Catalysed by hydroxymethylpyrimidine/phosphomethylpyrimidine kinase: AFK63_05260.
8. 4-Amino-5-hydroxymethyl-2-methylpyrimidine diphosphate + 2-(2-Carboxy-4-methylthiazol-5-yl)ethyl phosphate => Thiamin monophosphate. 4-Amino-5-hydroxymethyl-2-methylpyrimidine diphosphate + 2-(2-Carboxy-4-methylthiazol-5-yl)ethyl phosphate <=> Thiamin monophosphate + Diphosphate + CO2 (R10712, EC 2.5.1.3). Catalysed by thiamine-phosphate pyrophosphorylase: AFK63_16910.
9. Thiamin monophosphate => Thiamin diphosphate. ATP + Thiamin monophosphate <=> ADP + Thiamin diphosphate (R00617, EC 2.7.4.16). Catalysed by thiamine-monophosphate kinase: AFK63_13675.

## Siroheme biosynthesis, glutamyl-tRNA => siroheme (module M00846, complete in this genome)
1. L-Glutamyl-tRNA(Glu) => (S)-4-Amino-5-oxopentanoate. Reaction R04109 (hemA), as in step 2 of module M00121.
2. (S)-4-Amino-5-oxopentanoate => 5-Aminolevulinate. Reaction R02272 (AFK63_14680), as in step 3 of module M00121.
3. 5-Aminolevulinate => Porphobilinogen. Reaction R00036 (AFK63_13910), as in step 4 of module M00121.
4. Porphobilinogen => Hydroxymethylbilane. Reaction R00084 (hemC), as in step 5 of module M00121.
5. Hydroxymethylbilane => Uroporphyrinogen III. Reaction R03165 (hemD), as in step 6 of module M00121.
6. Uroporphyrinogen III => Precorrin 2. 2 S-Adenosyl-L-methionine + Uroporphyrinogen III <=> 2 S-Adenosyl-L-homocysteine + Precorrin 2 (R03194, EC 2.1.1.107). Catalysed by uroporphyrin-III C-methyltransferase / precorrin-2 dehydrogenase / sirohydrochlorin ferrochelatase: cysG (AFK63_00200), AFK63_02790; uroporphyrin-III C-methyltransferase: AFK63_17285.
7. Precorrin 2 => Sirohydrochlorin. Precorrin 2 + NAD+ <=> Sirohydrochlorin + NADH + H+ (R03947, EC 1.3.1.76). Catalysed by uroporphyrin-III C-methyltransferase / precorrin-2 dehydrogenase / sirohydrochlorin ferrochelatase: cysG, AFK63_02790.
8. Sirohydrochlorin => Siroheme. Siroheme + 2 H+ <=> Fe2+ + Sirohydrochlorin (R02864, EC 4.99.1.4). Catalysed by uroporphyrin-III C-methyltransferase / precorrin-2 dehydrogenase / sirohydrochlorin ferrochelatase: cysG, AFK63_02790.

## Ubiquinone biosynthesis, O2-independent, prokaryotes, chorismate (+ polyprenyl-PP) => ubiquinol (module M00989, complete in this genome)
1. Chorismate <=> 4-Hydroxybenzoate. Reaction R01302 (ubiC), as in step 1 of module M00117.
2. 4-Hydroxybenzoate + all-trans-Polyprenyl diphosphate => 4-Hydroxy-3-polyprenylbenzoate. Reaction R05000 (ubiA), as in step 2 of module M00117.
3. 4-Hydroxy-3-polyprenylbenzoate => 2-Polyprenylphenol. Reaction R04985 (AFK63_17095, AFK63_02875, AFK63_04485), as in step 3 of module M00117.
4. 2-Polyprenylphenol => 2-Polyprenyl-6-hydroxyphenol. 2-Polyprenylphenol + Prephenate + Acceptor <=> 2-Polyprenyl-6-hydroxyphenol + Phenylpyruvate + CO2 + Reduced acceptor (R13439, EC 1.97.1.15). Catalysed by 2-(all-trans-polyprenyl)phenol 6-hydroxylase (prephenate) UbiU: AFK63_16290; 2-(all-trans-polyprenyl)phenol 6-hydroxylase (prephenate) UbiV: AFK63_16295.
5. 2-Polyprenyl-6-hydroxyphenol => 2-Polyprenyl-6-methoxyphenol. Reaction R08769 (AFK63_04785), as in step 5 of module M00117.
6. 2-Polyprenyl-6-methoxyphenol => 2-Methoxy-6-all-trans-polyprenyl-1,4-benzoquinol. 2-Polyprenyl-6-methoxyphenol + Prephenate + Acceptor <=> 2-Methoxy-6-all-trans-polyprenyl-1,4-benzoquinol + Phenylpyruvate + CO2 + Reduced acceptor (R13440, EC 1.97.1.15). Catalysed by 2-(all-trans-polyprenyl)phenol 6-hydroxylase (prephenate) UbiU: AFK63_16290; 2-(all-trans-polyprenyl)phenol 6-hydroxylase (prephenate) UbiV: AFK63_16295.
7. 2-Methoxy-6-all-trans-polyprenyl-1,4-benzoquinol => 5-Methoxy-2-methyl-3-(all-trans-polyprenyl)benzene-1,4-diol. Reaction R09737 (ubiE), as in step 7 of module M00117.
8. 5-Methoxy-2-methyl-3-(all-trans-polyprenyl)benzene-1,4-diol => 3-Demethylubiquinol. 5-Methoxy-2-methyl-3-(all-trans-polyprenyl)benzene-1,4-diol + Prephenate + Acceptor <=> 3-Demethylubiquinol + Phenylpyruvate + CO2 + Reduced acceptor (R13441, EC 1.97.1.15). Catalysed by 2-(all-trans-polyprenyl)phenol 6-hydroxylase (prephenate) UbiU: AFK63_16290; 2-(all-trans-polyprenyl)phenol 6-hydroxylase (prephenate) UbiV: AFK63_16295.
9. 3-Demethylubiquinol => Ubiquinol. Reaction R12657 (AFK63_04785), as in step 9 of module M00117.

## Tetrahydrofolate biosynthesis, GTP => THF (module M00126, complete in this genome)
1. GTP => Formamidopyrimidine nucleoside triphosphate. GTP + H2O <=> Formamidopyrimidine nucleoside triphosphate (R00428, EC 3.5.4.16). Catalysed by GTP cyclohydrolase IA: folE (AFK63_05065).
2. Formamidopyrimidine nucleoside triphosphate => 2,5-Diaminopyrimidine nucleoside triphosphate. Formamidopyrimidine nucleoside triphosphate + H2O <=> 2,5-Diaminopyrimidine nucleoside triphosphate + Formate (R05046, EC 3.5.4.16). Catalysed by GTP cyclohydrolase IA: folE.
3. 2,5-Diaminopyrimidine nucleoside triphosphate <=> 2,5-Diamino-6-(5'-triphosphoryl-3',4'-trihydroxy-2'-oxopentyl)-amino-4-oxopyrimidine (R05048, EC 3.5.4.16). Catalysed by GTP cyclohydrolase IA: folE.
4. 2,5-Diamino-6-(5'-triphosphoryl-3',4'-trihydroxy-2'-oxopentyl)-amino-4-oxopyrimidine => 7,8-Dihydroneopterin 3'-triphosphate. 7,8-Dihydroneopterin 3'-triphosphate + H2O <=> 2,5-Diamino-6-(5'-triphosphoryl-3',4'-trihydroxy-2'-oxopentyl)-amino-4-oxopyrimidine (R04639, EC 3.5.4.16). Catalysed by GTP cyclohydrolase IA: folE.
5. 7,8-Dihydroneopterin 3'-triphosphate => Dihydroneopterin phosphate. 7,8-Dihydroneopterin 3'-triphosphate + H2O <=> Dihydroneopterin phosphate + Diphosphate (R04638, EC 3.6.1.67). Catalysed by dihydroneopterin triphosphate diphosphatase: nudB (AFK63_06360).
6. Dihydroneopterin phosphate => 7,8-Dihydroneopterin. Reaction R04621. No gene is listed for this step.
7. 7,8-Dihydroneopterin => 6-(Hydroxymethyl)-7,8-dihydropterin. 7,8-Dihydroneopterin <=> Glycolaldehyde + 6-(Hydroxymethyl)-7,8-dihydropterin (R03504, EC 4.1.2.25). Catalysed by 7,8-dihydroneopterin aldolase/epimerase/oxygenase: folB (AFK63_01945).
8. 6-(Hydroxymethyl)-7,8-dihydropterin => 6-Hydroxymethyl-7,8-dihydropterin diphosphate. ATP + 6-(Hydroxymethyl)-7,8-dihydropterin <=> AMP + 6-Hydroxymethyl-7,8-dihydropterin diphosphate (R03503, EC 2.7.6.3). Catalysed by 2-amino-4-hydroxy-6-hydroxymethyldihydropteridine diphosphokinase: AFK63_14740.
9. From the product of step 7: 6-(Hydroxymethyl)-7,8-dihydropterin => Dihydropteroate. 6-(Hydroxymethyl)-7,8-dihydropterin + 4-Aminobenzoate <=> Dihydropteroate + H2O (R03066, EC 2.5.1.15). Catalysed by dihydropteroate synthase: folP (AFK63_16380).
10. From the product of step 8: 6-Hydroxymethyl-7,8-dihydropterin diphosphate => Dihydropteroate. 6-Hydroxymethyl-7,8-dihydropterin diphosphate + 4-Aminobenzoate <=> Diphosphate + Dihydropteroate (R03067, EC 2.5.1.15). Catalysed by dihydropteroate synthase: folP.
